FNEB6-bin-4 (celawson87/reverseEcology): alpha-Linolenic acid metabolism
Organism: an organism or community that the file does not name
3 reactions and 1 gene.
The model file names no subsystems; reactions are grouped by the subsystem or pathway that their identifiers have in BiGG, VMH, KEGG or MetaCyc, so a group may be only a fragment of its pathway.

1. rxn07680, EC 1.1.1.211, 1.1.1.35
   NAD + 3-Hydroxy-OPC8-CoA ⇌ NADH + H+ + 3-Oxo-OPC8-CoA  (cytosol)
   Genes: FNEB6-bin-4_CDS_3966

2. rxn07688, EC 1.1.1.211, 1.1.1.35
   NAD + 3-Hydroxy-OPC4-CoA ⇌ NADH + H+ + 3-Oxo-OPC4-CoA  (cytosol)
   Genes: FNEB6-bin-4_CDS_3966

3. rxn07684, EC 1.1.1.211, 1.1.1.35
   NAD + 3-Hydroxy-OPC6-CoA ⇌ NADH + H+ + 3-Oxo-OPC6-CoA  (cytosol)
   Genes: FNEB6-bin-4_CDS_3966